Path2Models BMID000000141309: Porphyrin and chlorophyll metabolism
Organism: Escherichia coli O157:H7 str. Sakai
34 reactions and 45 genes.
The model assigns no subsystems; reactions are grouped by the KEGG pathway of their KEGG reaction, so a group may be only a fragment of its pathway. Arrows are two-way because the pipeline did not curate directions.

1. protoheme IX farnesyltransferase (MNXR55622_i), EC 2.5.1.-
   H2O + heme b + Farnesyl diphosphate <=> diphosphate(3-) + ferroheme o  (intracellular)
   Genes: ECs0482 or MetaCyc_GJFA_476_MONOMER
   KEGG R07411

2. L-glutamate:tRNA(Glu) ligase (AMP-forming) (MNXR48752_i), EC 6.1.1.17, 6.1.1.24
   ATP + L-glutamate + tRNA(Glu) <=> diphosphate(3-) + AMP + L-glutamyl-tRNA(Glu)  (intracellular)
   Genes: ECs3278 or MetaCyc_GJFA_3234_MONOMER
   KEGG R05578

3. L-glutamate-semialdehyde: NADP+ oxidoreductase(L-glutamyl-tRNA(Glu)-forming) (MNXR48203_i), EC 1.2.1.70
   H(+) + NADPH + L-glutamyl-tRNA(Glu) <=> (S)-4-amino-5-oxopentanoic acid zwitterion + NADP(+) + tRNA(Glu)  (intracellular)
   Genes: ECs1715 or MetaCyc_GJFA_1696_MONOMER
   KEGG R04109

4. (S)-4-Amino-5-oxopentanoate 4,5-aminomutase (MNXR2422_i), EC 5.4.3.8
   5-aminolevulinate <=> (S)-4-amino-5-oxopentanoic acid zwitterion  (intracellular)
   Genes: ECs0158 or MetaCyc_GJFA_156_MONOMER
   KEGG R02272

5. R05222 (MNXR356_i), EC 2.7.7.62
   H(+) + GTP + adenosylcobinamide phosphate(1-) <=> diphosphate(3-) + adenosylcobinamide-GDP  (intracellular)
   Genes: ECs2788 or MetaCyc_GJFA_2753_MONOMER
   KEGG R05222

6. R05223 (MNXR496_i), EC 2.7.8.26
   H(+) + GMP(3-) + adenosylcobalamin <=> adenosylcobinamide-GDP + alpha-ribazole  (intracellular)
   Genes: ECs2787 or MetaCyc_GJFA_2752_MONOMER
   KEGG R05223

7. R04594 (MNXR4671_i), EC 3.1.3.73
   alpha-ribazole + phosphate <=> alpha-ribazole 5'-phosphate(2-) + H2O  (intracellular)
   Genes: ECs0676 or MetaCyc_GJFA_671_MONOMER
   KEGG R04594

8. Nicotinate-nucleotide:dimethylbenzimidazole phospho-D-ribosyltransferase (MNXR3837_i), EC 2.4.2.21
   H(+) + alpha-ribazole 5'-phosphate(2-) + nicotinate <=> 5,6-dimethylbenzimidazole + nicotinate beta-D-ribonucleotide  (intracellular)
   Genes: ECs2786 or MetaCyc_GJFA_2751_MONOMER
   KEGG R04148

9. protoheme ferro-lyase (protoporphyrin-forming) (MNXR55401_i), EC 4.99.1.1
   2 H(+) + heme b <=> Fe(2+) + Protoporphyrin  (intracellular)
   Genes: ECs0528 or MetaCyc_GJFA_523_MONOMER
   KEGG R00310

10. Fe(II):oxygen oxidoreductase (MNXR2250_i), EC 1.16.3.1
   4 H(+) + 4 Fe(2+) + dioxygen <=> 4 Fe(3+) + 2 H2O  (intracellular)
   Genes: ECs2613
   KEGG R00078

11. S-Adenosyl-L-methionine:uroporphyrin-III C-methyltransferase (MNXR55914_i), EC 4.99.1.4
   H(+) + 2 H(+) + siroheme <=> Fe(2+) + sirohydrochlorin  (intracellular)
   Genes: ECs4219 or MetaCyc_GJFA_4189_MONOMER
   KEGG R02864

12. S-Adenosyl-L-methionine:uroporphyrin-III C-methyltransferase (MNXR32398_i), EC 1.3.1.76, 2.1.1.107
   H(+) + NADH(2-) + sirohydrochlorin <=> NAD(+) + dihydrosirohydrochlorin  (intracellular)
   Genes: ECs4219
   KEGG R03947

13. S-adenosyl-L-methionine:uroporphyrin-III C-methyltransferase (MNXR32574_i), EC 2.1.1.107
   H(+) + 2 S-adenosyl-L-homocysteine + dihydrosirohydrochlorin <=> 2 S-adenosyl-L-methionine + uroporphyrinogen III(8-)  (intracellular)
   Genes: ECs4219 or ECs4733
   KEGG R03194

14. coproporphyrinogen-III:S-adenosyl-L-methionine oxidoreductase(decarboxylating) (MNXR1273_i), EC 1.3.99.22
   2 CO(2) + 2 5'-deoxyadenosine + protoporphyrinogen(2-) + 2 L-methionine zwitterion <=> 2 S-adenosyl-L-methionine + coproporphyrinogen III(4-)  (intracellular)
   Genes: ECs3831 or ECs4383 or ECs4789 or ECs3307 or MetaCyc_GJFA_3798_MONOMER or MetaCyc_GJFA_4349_MONOMER or MetaCyc_GJFA_4778_MONOMER
   KEGG R06895

15. S-adenosyl-L-methionine:precorrin-4 C11 methyltransferase (MNXR4113_i), EC 2.1.1.133
   H(+) + precorrin-5(8-) + S-adenosyl-L-homocysteine <=> precorrin-4(8-) + S-adenosyl-L-methionine  (intracellular)
   KEGG R05181

16. Coproporphyrinogen:oxygen oxidoreductase(decarboxylating) (MNXR1272_i), EC 1.3.3.3
   2 H(+) + dioxygen + coproporphyrinogen III(4-) <=> 2 CO(2) + 2 H2O + protoporphyrinogen(2-)  (intracellular)
   Genes: ECs3307 or ECs3831 or ECs4383 or ECs4789 or MetaCyc_GJFA_3798_MONOMER or MetaCyc_GJFA_4349_MONOMER or MetaCyc_GJFA_4778_MONOMER or MetaCyc_GJFA_3268_MONOMER
   KEGG R03220

17. Uroporphyrinogen-III carboxy-lyase (MNXR5288_i), EC 4.1.1.37
   4 H(+) + uroporphyrinogen III(8-) <=> 4 CO(2) + coproporphyrinogen III(4-)  (intracellular)
   Genes: ECs4920 or MetaCyc_GJFA_4920_MONOMER
   KEGG R03197

18. Uroporphyrinogen I carboxy-lyase (MNXR5289_i), EC 4.1.1.37
   4 H(+) + uroporphyrinogen I <=> 4 CO(2) + coproporphyrinogen I  (intracellular)
   Genes: ECs4920 or MetaCyc_GJFA_4920_MONOMER
   KEGG R04972

19. protoporphyrinogen IX:menaquinone oxidoreductase (MNXR61165_i), EC 1.3.5.3
   Protoporphyrin + 3 Menaquinol <=> protoporphyrinogen(2-) + 3 Menaquinone  (intracellular)
   Genes: ECs4778
   KEGG R09489

20. protoporphyrinogen-IX:oxygen oxidoreductase (MNXR56673_i), EC 1.3.3.4
   3 hydrogen peroxide + Protoporphyrin <=> protoporphyrinogen(2-) + 3 dioxygen  (intracellular)
   Genes: ECs4778 or MetaCyc_GJFA_4713_MONOMER or MetaCyc_GJFA_4760_MONOMER
   KEGG R03222

21. Hydroxymethylbilane hydro-lyase(cyclizing) (MNXR5287_i), EC 4.2.1.75
   H2O + uroporphyrinogen III(8-) <=> preuroporphyrinogen(8-)  (intracellular)
   Genes: ECs4734
   KEGG R03165

22. porphobilinogen:(4-[2-carboxyethyl]-3-[carboxymethyl]pyrrol-2-yl)methyltransferase (hydrolysing) (MNXR2980_i), EC 2.5.1.61, 4.2.1.24, 4.3.1.8
   H2O + 4 porphobilinogen(1-) <=> 4 NH4(+) + preuroporphyrinogen(8-)  (intracellular)
   Genes: ECs4735
   KEGG R00084

23. NADH:cob(III)alamine oxidoreductase (MNXR59111_i), EC 1.16.1.3
   H(+) + 2 H2O + NAD(+) + 2 cob(II)alamin <=> 2 H(+) + NADH(2-) + 2 hydroxocobalamin  (intracellular)
   Genes: ECs4772
   KEGG R00097

24. 5-aminolevulinate hydro-lyase (adding 5-aminolevulinate and cyclizing; porphobilinogen-forming) (MNXR4380_i), EC 4.2.1.24
   H(+) + 2 H2O + porphobilinogen(1-) <=> 2 5-aminolevulinate  (intracellular)
   Genes: ECs0423 or MetaCyc_GJFA_417_MONOMER
   KEGG R00036

25. ATP:cob(I)yrinic acid-a,c-diamide Cobeta-adenosyltransferase (MNXR55175_i), EC 2.5.1.17
   H(+) + ATP + Cob(I)yrinate a,c diamide <=> adenosylcob(III)yrinate a,c-diamide + triphosphate(4-)  (intracellular)
   Genes: ECs0756 or ECs1842
   KEGG R05220

26. R05225 (MNXR36170_i), EC 6.3.5.10
   4 H(+) + 4 ADP + adenosylcobyrate + 4 L-glutamate + 4 phosphate <=> adenosylcob(III)yrinate a,c-diamide + 4 H2O + 4 ATP + 4 L-glutamine zwitterion  (intracellular)
   KEGG R05225

27. R05224 (MNXR36169_i), EC 6.3.5.9
   2 H2O + 2 ATP + 2 L-glutamine zwitterion + hydrogenobyrinate <=> 2 H(+) + 2 ADP + 2 L-glutamate + 2 phosphate + hydrogenobyrinate a,c-diamide  (intracellular)
   KEGG R05224

28. hydrogenobyrinic-acid-a,c-diamide:cobalt cobalt-ligase (ADP-forming) (MNXR55153_i), EC 6.6.1.2
   H2O + ATP + Co(2+) + hydrogenobyrinate a,c-diamide <=> 3 H(+) + ADP + phosphate + cob(II)yrinic acid a,c diamide(4-)  (intracellular)
   KEGG R05227

29. ATP:cobinamide Cobeta-adenosyltransferase (MNXR1053_i), EC 2.5.1.17
   H(+) + cob(I)inamide + ATP <=> triphosphate(4-) + adenosylcobinamide  (intracellular)
   Genes: ECs0756 or ECs1842 or MetaCyc_GJFA_751_MONOMER or MetaCyc_GJFA_1818_MONOMER
   KEGG R07268

30. R05221 (MNXR495_i), EC 2.7.1.156
   H(+) + ADP + adenosylcobinamide phosphate(1-) <=> ATP + adenosylcobinamide  (intracellular)
   Genes: ECs2788
   KEGG R05221

31. R06558 (MNXR60183_i), EC 2.7.1.156
   H(+) + GTP + adenosylcobinamide <=> H(+) + GDP(2-) + adenosylcobinamide phosphate(1-)  (intracellular)
   Genes: ECs2788
   KEGG R06558

32. adenosylcobyric acid:(R)-1-aminopropan-2-yl phosphate ligase (MNXR469_i), EC 6.3.1.10
   H(+) + ADP + adenosylcobinamide phosphate(1-) + phosphate <=> (R)-1-ammoniopropan-2-yl phosphate(1-) + ATP + adenosylcobyrate  (intracellular)
   KEGG R06529

33. ATP:cob(I)alamin Co-beta-adenosyltransferase (MNXR39725_i), EC 2.5.1.17
   H(+) + ATP + cob(I)alamin <=> triphosphate(4-) + adenosylcobalamin  (intracellular)
   Genes: ECs3321 or MetaCyc_GJFA_751_MONOMER or MetaCyc_GJFA_1818_MONOMER
   KEGG R01492

34. Precorrin 8X 11,12-methylmutase (MNXR32101_i), EC 5.4.1.2
   H(+) + precorrin-8X(7-) <=> hydrogenobyrinate  (intracellular)
   KEGG R05177